Path2Models BMID000000142555: Novobiocin biosynthesis
Organism: Helicobacter pylori PeCan18
2 reactions and 2 genes.
The model assigns no subsystems; reactions are grouped by the KEGG pathway of their KEGG reaction, so a group may be only a fragment of its pathway. Arrows are two-way because the pipeline did not curate directions.

1. Prephenate:NAD+ oxidoreductase(decarboxylating) (MNXR4402_i), EC 1.3.1.12, 1.3.1.43, 1.3.1.52
   prephenate + NAD(+) <-> NADH(2-) + CO(2) + 3-(4-hydroxyphenyl)pyruvate  (intracellular)
   Genes: HPPC18_07620

2. L-tyrosine:2-oxoglutarate aminotransferase (MNXR32524_i), EC 2.6.1.1, 2.6.1.5, 2.6.1.57, 2.6.1.9
   2-oxoglutarate + L-tyrosine zwitterion <-> 3-(4-hydroxyphenyl)pyruvate + L-glutamate  (intracellular)
   Genes: HPPC18_03260